Path2Models BMID000000140861: Benzoate degradation
Organism: Synechocystis sp. PCC 6803 substr. GT-I
7 reactions and 6 genes.
The model assigns no subsystems; reactions are grouped by the KEGG pathway of their KEGG reaction, so a group may be only a fragment of its pathway. Arrows are two-way because the pipeline did not curate directions.

1. Acetyl-CoA:acetyl-CoA C-acetyltransferase, EC 2.3.1.16, 2.3.1.9
   CoA + acetoacetyl-CoA(4-) <-> 2 acetyl-CoA(4-)  (intracellular)
   Genes: SYNGTI_1306

2. acetaldehyde:NAD+ oxidoreductase (CoA-acetylating), EC 1.2.1.10
   H(+) + NADH(2-) + acetyl-CoA(4-) <-> CoA + acetaldehyde + NAD(+)  (intracellular)
   Genes: MetaCyc_GJOT_2647_MONOMER

3. 2-Hydroxymuconate semialdehyde:NAD+ 6-oxidoreductase, EC 1.2.1.-, 1.2.1.32, 1.2.1.85
   2-Hydroxymuconate semialdehyde + H2O + NAD(+) <-> H(+) + NADH(2-) + (3E)-2-oxohex-3-enedioate  (intracellular)
   Genes: MetaCyc_GJOT_1817_MONOMER

4. 4-Oxalocrotonate carboxy-lyase, EC 4.1.1.77
   H(+) + (3E)-2-oxohex-3-enedioate <-> CO(2) + 2-Hydroxy-2,4-pentadienoate  (intracellular)

5. 2-hydroxymuconate-semialdehyde formylhydrolase, EC 3.7.1.9
   2-Hydroxymuconate semialdehyde + H2O <-> H(+) + formate + 2-Hydroxy-2,4-pentadienoate  (intracellular)
   Genes: MetaCyc_GJOT_966_MONOMER

6. 4-Carboxymuconolactone carboxy-lyase, EC 4.1.1.44
   H(+) + 2-(carboxylatomethyl)-5-oxo-2,5-dihydro-2-furoate(2-) <-> CO(2) + 5-oxo-4,5-dihydro-2-furylacetate  (intracellular)
   Genes: SYNGTI_1074

7. 2,3-dihydroxybenzoate carboxy-lyase, EC 4.1.1.46
   H(+) + 2,3-dihydroxybenzoate <-> CO(2) + catechol  (intracellular)
   Genes: SYNGTI_2655